Nicotinate and nicotinamide metabolism in Comamonas kerstersii (metagenomic species pangenome msp_1205)
Subsystem of Gut microbiome atlas model msp_1205, a genome-scale metabolic model of Comamonas kerstersii (metagenomic species pangenome msp_1205). It holds 16 reactions.
The model file names no subsystems; reactions are grouped by the subsystem or pathway that their identifiers have in BiGG, VMH, KEGG or MetaCyc, so a group may be only a fragment of its pathway.

1. NAD+ phosphohydrolase (rxn00076), EC 3.6.1.22, 3.6.1.9
   H2O + NAD => AMP + Nicotinamide ribonucleotide  (cytosol)

2. ATP:nicotinamide-nucleotide adenylyltransferase (rxn00105), EC 2.7.7.1, 2.7.7.18
   ATP + Nicotinamide ribonucleotide <=> NAD + PPi  (cytosol)

3. Nicotinamide-D-ribonucleotide amidohydrolase (rxn01669), EC 3.5.1.42
   H2O + Nicotinamide ribonucleotide => NH3 + Nicotinate ribonucleotide  (cytosol)

4. Nicotinate D-ribonucleotide:pyrophosphate phosphoribosyltransferase (rxn01265), EC 2.4.2.11
   PPi + Nicotinate ribonucleotide <=> H+ + PRPP + Niacin  (cytosol)

5. Nicotinate-nucleotide:pyrophosphate phosphoribosyltransferase (rxn02402), EC 2.4.2.19
   CO2 + PPi + Nicotinate ribonucleotide <=> 2 H+ + PRPP + Quinolinate  (cytosol)

6. Nicotinate D-ribonucleoside:orthophosphate ribosyltransferase (rxn01647), EC 2.4.2.1
   Phosphate + Nicotinate D-ribonucleoside <=> Niacin + Ribose 1-phosphate  (cytosol)

7. N-Ribosylnicotinamide:orthophosphate ribosyltransferase (rxn01646), EC 2.4.2.1
   Phosphate + N-Ribosylnicotinamide <=> Nicotinamide + Ribose 1-phosphate  (cytosol)

8. ATP:nicotinamide-nucleotide adenylyltransferase (rxn02155), EC 2.7.7.1, 2.7.7.18
   ATP + Nicotinate ribonucleotide <=> PPi + Deamido-NAD  (cytosol)

9. Deamido-NAD+:L-glutamine amido-ligase (AMP-forming) (rxn00190), EC 6.3.5.1
   H2O + ATP + L-Glutamine + Deamido-NAD => NAD + PPi + AMP + L-Glutamate  (cytosol)

10. Deamino-NAD+ nucleotidohydrolase (rxn02154), EC 3.6.1.9, 3.6.1.22
   H2O + Deamido-NAD => AMP + Nicotinate ribonucleotide  (cytosol)

11. Nicotinate D-ribonucleotide phosphohydrolase (rxn02400), EC 3.1.3.5
   H2O + Nicotinate ribonucleotide => Phosphate + H+ + Nicotinate D-ribonucleoside  (cytosol)

12. Nicotinamide ribonucleotide phosphohydrolase (rxn01670), EC 3.1.3.5
   H2O + Nicotinamide ribonucleotide => Phosphate + H+ + N-Ribosylnicotinamide  (cytosol)

13. ATP:NAD+ 2'-phosphotransferase (rxn00077), EC 2.7.1.23
   ATP + NAD => NADP + ADP  (cytosol)

14. NADPH:NAD+ oxidoreductase (B-specific) (rxn00083), EC 1.6.1.1, 1.6.1.2
   NAD + NADPH <=> NADH + NADP  (cytosol)

15. 2,3-Dimethylmalate pyruvate-lyase (rxn00987), EC 4.1.3.32
   2,3-Dimethylmalate => Pyruvate + Propionate  (cytosol)

16. nicotinate:NADP+ 6-oxidoreductase (hydroxylating) (rxn01261), EC 1.17.1.5
   NADPH + H+ + 6-Hydroxynicotinate => H2O + NADP + Niacin  (cytosol)